One subsystem of bin5.fa_assembly.RAST.mdl (vicru93/Community-scale-metabolic-modelling-in-AD), a genome-scale metabolic model of an organism or community that the file does not name: 3 reactions and 4 genes.
The model file names no subsystems; reactions are grouped by the subsystem or pathway that their identifiers have in BiGG, VMH, KEGG or MetaCyc, so a group may be only a fragment of its pathway.

1. 2-oxobutanoate:ferredoxin 2-oxidoreductase (CoA-propanoylating), EC 1.2.7.1, 1.2.7.2
   CoA + 2-Oxobutyrate + 2 Oxidizedferredoxin => CO2 + H+ + Propionyl-CoA + 2 Reducedferredoxin  (cytosol)
   Genes: bin5.fa_assembly.RAST.CDS.1380_mRNA and bin5.fa_assembly.RAST.CDS.1381 and bin5.fa_assembly.RAST.CDS.1380 and bin5.fa_assembly.RAST.CDS.1381_mRNA

2. 1-aminocyclopropane-1-carboxylate aminohydrolase (isomerizing), EC 4.1.99.4, 3.5.99.7
   NH3 + 2-Oxobutyrate => 1-Aminocyclopropane-1-carboxylate + H2O  (cytosol)

3. (S)-2-Methyl-3-oxopropanoyl-CoA:pyruvate carboxyltransferase, EC 2.1.3.1
   Pyruvate + D-methylmalonyl-CoA => Oxaloacetate + Propionyl-CoA  (cytosol)

Genes: bin5.fa_assembly.RAST.CDS.1380_mRNA, bin5.fa_assembly.RAST.CDS.1381, bin5.fa_assembly.RAST.CDS.1380, bin5.fa_assembly.RAST.CDS.1381_mRNA

Subsystem: Propanoate metabolism